KBase model GCF_000147355.1: Valine, leucine and isoleucine degradation
Organism: Sulfurimonas autotrophica DSM 16294
3 reactions and 1 gene.
The model file names no subsystems; reactions are grouped by the subsystem or pathway that their identifiers have in BiGG, VMH, KEGG or MetaCyc, so a group may be only a fragment of its pathway.

1. L-Isoleucine:2-oxoglutarate aminotransferase (rxn01575_c0), EC 2.6.1.42
   2-Oxoglutarate + L-Isoleucine <-> L-Glutamate + 3MOP  (cytosol)
   Genes: SAUT_RS09440

2. L-Valine:2-oxoglutarate aminotransferase (rxn00903_c0), EC 2.6.1.42, 2.6.1.6
   2-Oxoglutarate + L-Valine <-> L-Glutamate + 3-Methyl-2-oxobutanoate  (cytosol)
   Genes: SAUT_RS09440

3. L-Leucine:2-oxoglutarate aminotransferase (rxn00806_c0), EC 2.6.1.42, 2.6.1.6, 2.6.1.67
   2-Oxoglutarate + L-Leucine <-> L-Glutamate + 4MOP  (cytosol)
   Genes: SAUT_RS09440